Fatty acid biosynthesis - Sulfolobus sp. S-194
KEGG pathway sull00061
Organism: Sulfolobus sp. S-194 (Prokaryotes > Archaea > Thermoproteota > Sulfolobus)
Derived from the reference map by orthology, which does not show that the pathway is active here.
Only part of this genome's gene assignments is listed here.
Class: Metabolism > Lipid metabolism

Reactions:
Hexadecanoic acid => Palmitoyl-CoA. ATP + Hexadecanoic acid + CoA <=> AMP + Palmitoyl-CoA + Diphosphate (R01280, EC 6.2.1.3). Catalysed by long-chain-fatty-acid---CoA ligase: EWF20_08995.
Long-chain fatty acid => Long-chain acyl-CoA. ATP + Long-chain fatty acid + CoA <=> AMP + Diphosphate + Long-chain acyl-CoA (R00390, EC 6.2.1.3). Catalysed by long-chain-fatty-acid---CoA ligase: EWF20_08995.

Modules complete in this genome:
beta-Oxidation, acyl-CoA synthesis (M00086)
